SRR9205826.asm1 (Gibbons-Lab/2021_microbiome_course_data): Alanine and Aspartate Metabolism
Organism: an organism or community that the file does not name
9 reactions and 14 genes.
The model file names no subsystems; reactions are grouped by the subsystem or pathway that their identifiers have in BiGG, VMH, KEGG or MetaCyc, so a group may be only a fragment of its pathway.

- L-Alanine ⇌ D-Alanine in the cytosol. Alanine racemase (EC 5.1.1.1), encoded by k141_23_258 or k141_37_38. Rhea 20249, 20250; KEGG R00401; MetaNetX MNXR95693.
- 2-Oxoglutarate + L-Alanine ⇌ L-Glutamate + Pyruvate in the cytosol. L-alanine transaminase (EC 2.6.1.2), encoded by k141_51_10 or k141_67_365 or k141_74_6. Rhea 19453, 19454; KEGG R00258; MetaNetX MNXR95698.
- 2-Oxoglutarate + L-Aspartate ⇌ L-Glutamate + Oxaloacetate in the cytosol. Aspartate transaminase (EC 2.6.1.1), encoded by k141_51_10 or k141_67_365 or k141_74_6 or k141_75_29. Rhea 21824, 21825; KEGG R00355; MetaNetX MNXR96079.
- L-Asparagine + H2O → L-Aspartate + Ammonium in the periplasm. L-asparaginase (EC 3.5.1.1, 3.5.1.38, 3.5.5.4), encoded by k141_52_80 or k141_8_465. Rhea 21016, 21017; KEGG R00485; MetaNetX MNXR96056.
- L-Asparagine + H2O → L-Aspartate + Ammonium in the cytosol. L-asparaginase (EC 3.5.1.1, 3.5.1.38, 3.5.5.4), encoded by k141_39_78 or k141_52_80 or k141_58_5 or k141_8_465. Rhea 21016, 21017; KEGG R00485; MetaNetX MNXR96056.
- L-Aspartate + ATP + L-Glutamine + H2O → AMP + L-Asparagine + L-Glutamate + H+ + Diphosphate in the cytosol. Asparagine synthase (glutamine-hydrolysing) (EC 6.3.5.4), encoded by k141_39_78 or k141_52_108. Rhea 12228, 12229; KEGG R00578; MetaNetX MNXR96059.
- L-Aspartate + ATP + Ammonium → AMP + L-Asparagine + H+ + Diphosphate in the cytosol. Asparagine synthetase (EC 6.3.1.1, 6.3.5.4), encoded by k141_52_108 or k141_57_119 or k141_8_465. Rhea 11372, 11373; KEGG R00483; MetaNetX MNXR96060.
- L-Aspartate + H2O + O2 → Hydrogen peroxide + Ammonium + Oxaloacetate in the cytosol. L-aspartate oxidase (EC 1.4.3.16, 1.4.3.2), encoded by k141_33_99. Rhea 19025, 19026; KEGG R00357; MetaNetX MNXR96088.
- L-Aspartate → Fumarate + Ammonium in the cytosol. L-aspartase (EC 4.3.1.1), encoded by k141_8_467. Rhea 16601, 16602; KEGG R00490; MetaNetX MNXR96099.